GCA_001077535.2 (dienerlab/2026_strain_course): lactate biosynthesis (archaea)
Organism: an organism or community that the file does not name
3 reactions and 2 genes.

reaction | equation | compartment | EC | gene rule | PMID
Pyruvaldehyde:NAD+ oxidoreductase | H2O + NAD + 2-Oxopropanal => 2 H+ + Pyruvate + NADH | cytosol | 1.2.1.22 | CP011968_1_621 | -
L-Fuculose-1-phosphate lactaldehyde-lyase | L-Fuculose1-phosphate <=> Glycerone-phosphate + L-Lactaldehyde | cytosol | 4.1.2.17 | CP011968_1_2226 | -
(S)-lactaldehyde:NAD+ oxidoreductase | H2O + NAD + L-Lactaldehyde => 2 H+ + NADH + L-Lactate | cytosol | 1.2.1.22 | CP011968_1_621 | -